Heme synthesis in Escherichia coli 2788150
Subsystem of AGORA2 Escherichia coli 2788150, a genome-scale metabolic model of Escherichia coli 2788150, version 2.01. It holds 9 reactions and 10 genes.

1. Ferrochelatase, Cytosol
   Fe2+ + Protoporphyrin → 2 H+ + Protoheme  (cytosol)
   Genes: EC2788150_RS22315

2. Heme O synthase, EC 2.5.1.-
   Farnesyl diphosphate + H2O + Protoheme → Heme O + Diphosphate  (cytosol)
   Genes: EC2788150_RS22550

3. glutamate-1-semialdehyde aminotransferase, EC 5.4.3.8
   L-Glutamate 1-semialdehyde ⇌ 5-Amino-4-oxopentanoate  (cytosol)
   Genes: EC2788150_RS24045

4. Porphobilinogen Synthase, EC 4.2.1.24
   2 5-Amino-4-oxopentanoate → 2 H2O + H+ + Porphobilinogen  (cytosol)
   Genes: EC2788150_RS22875

5. Hydroxymethylbilane Synthase, EC 2.5.1.61, 4.3.1.8
   H2O + 4 Porphobilinogen → Hydroxymethylbilane + 4 Ammonium  (cytosol)
   Genes: EC2788150_RS05590

6. Uroporphyrinogen-Iii Synthase, EC 4.2.1.75
   Hydroxymethylbilane → H2O + Uroporphyrinogen III  (cytosol)
   Genes: EC2788150_RS05595 or (WP_001275861.1 or EC2788150_RS23035)

7. Uroporphyrinogen Decarboxylase (Uroporphyrinogen Iii), EC 4.1.1.37
   4 H+ + Uroporphyrinogen III → 4 CO2 + Coproporphyrinogen III  (cytosol)
   Genes: EC2788150_RS04675

8. Coproporphyrinogen Oxidase (O2 Required), EC 1.3.3.3
   Coproporphyrinogen III + 2 H+ + O2 → 2 CO2 + 2 H2O + Protoporphyrinogen IX  (cytosol)
   Genes: EC2788150_RS0125975

9. uroporphyrinogen decarboxylase (uroporphyrinogen I), EC 4.1.1.37
   UroporphyrinogenI + 4 H+ → 4 CO2 + Coproporphyrinogen I  (cytosol)
   Genes: EC2788150_RS04675